Biosynthesis of secondary metabolites - Leadbettera azotonutricia (part 2 of 2)
KEGG pathway taz01110
Organism: Leadbettera azotonutricia (Prokaryotes > Bacteria > Spirochaetota > Leadbettera)
Projected from a reference pathway through KEGG orthologs, so not all of it need apply to this organism.

[Further reactions]
* Glycerone phosphate <=> sn-Glycerol 1-phosphate. sn-Glycerol 1-phosphate + NAD+ <=> Glycerone phosphate + NADH + H+ (R05679, EC 1.1.1.261). Catalysed by glycerol-1-phosphate dehydrogenase [NAD(P)+]: TREAZ_0464.
* Glycerone phosphate <=> sn-Glycerol 1-phosphate. sn-Glycerol 1-phosphate + NADP+ <=> Glycerone phosphate + NADPH + H+ (R05680, EC 1.1.1.261). Catalysed by glycerol-1-phosphate dehydrogenase [NAD(P)+]: TREAZ_0464.
* Pyruvate <=> Phosphoenolpyruvate. ATP + Pyruvate <=> ADP + Phosphoenolpyruvate (R00200, EC 2.7.1.40). Catalysed by pyruvate kinase: pyk (TREAZ_3596).
* Pyruvate <=> Acetyl-CoA. Pyruvate + CoA + NAD+ <=> Acetyl-CoA + CO2 + NADH + H+ (R00209, EC 1.2.1.104). Catalysed by dihydrolipoyl dehydrogenase: lpdA; pyruvate dehydrogenase E2 component (dihydrolipoyllysine-residue acetyltransferase): TREAZ_3439.
* Pyruvate <=> Acetyl-CoA. 2 Reduced ferredoxin + Acetyl-CoA + CO2 + 2 H+ <=> 2 Oxidized ferredoxin + Pyruvate + CoA (R01196, EC 1.2.7.1, 1.2.7.11). Catalysed by 2-oxoglutarate/2-oxoacid ferredoxin oxidoreductase subunit alpha: vorB (TREAZ_1813); 2-oxoglutarate/2-oxoacid ferredoxin oxidoreductase subunit beta: TREAZ_1814; pyruvate-ferredoxin/flavodoxin oxidoreductase: nifJ (TREAZ_1382).
* Oxaloacetate <=> Phosphoenolpyruvate. GTP + Oxaloacetate <=> GDP + Phosphoenolpyruvate + CO2 (R00431, EC 4.1.1.32). Catalysed by phosphoenolpyruvate carboxykinase (GTP): TREAZ_1312.
* Oxaloacetate <=> Phosphoenolpyruvate. ITP + Oxaloacetate <=> IDP + Phosphoenolpyruvate + CO2 (R00726, EC 4.1.1.32). Catalysed by phosphoenolpyruvate carboxykinase (GTP): TREAZ_1312.
* 4-Coumarate <=> 4-Hydroxystyrene. 4-Coumarate <=> 4-Hydroxystyrene + CO2 (R02952, EC 4.1.1.102). Catalysed by flavin prenyltransferase: TREAZ_2926.
* (S)-4-Hydroxymandelate <=> 4-Hydroxyphenylglyoxylate. (S)-4-Hydroxymandelate + Oxygen <=> 4-Hydroxyphenylglyoxylate + Hydrogen peroxide (R06633, EC 1.1.3.46). Catalysed by 4-hydroxymandelate oxidase: TREAZ_3083.
* L-Tyrosine <=> 3-(4-Hydroxyphenyl)pyruvate. L-Tyrosine + 2-Oxoglutarate <=> 3-(4-Hydroxyphenyl)pyruvate + L-Glutamate (R00734, EC 2.6.1.1, 2.6.1.9). Catalysed by histidinol-phosphate aminotransferase: TREAZ_3236; aspartate aminotransferase: TREAZ_0465.
* Dimethylallyl diphosphate <=> tRNA containing 6-isopentenyladenosine. Dimethylallyl diphosphate + tRNA adenine <=> Diphosphate + tRNA containing 6-isopentenyladenosine (R01122, EC 2.5.1.75). Catalysed by tRNA dimethylallyltransferase: miaA (TREAZ_0138).
* Dimethylallyl diphosphate <=> 1-Hydroxy-2-methyl-2-butenyl 4-diphosphate. Dimethylallyl diphosphate + 2 Oxidized ferredoxin + H2O <=> 1-Hydroxy-2-methyl-2-butenyl 4-diphosphate + 2 Reduced ferredoxin + 2 H+ (R08210, EC 1.17.7.4). Catalysed by 4-hydroxy-3-methylbut-2-en-1-yl diphosphate reductase: ispH.
* Menaquinone <=> Menaquinol. Menaquinone + H+ + NADH <=> Menaquinol + NAD+ (R02964, EC 1.6.5.2). Catalysed by NAD(P)H dehydrogenase (quinone): TREAZ_1524.
* Phylloquinol <=> Phylloquinone. Phylloquinone + NADH + H+ <=> Phylloquinol + NAD+ (R03816, EC 1.6.5.2). Catalysed by NAD(P)H dehydrogenase (quinone): TREAZ_1524.
* L-Valine <=> 3-Methyl-2-oxobutanoic acid. L-Valine + Pyruvate <=> 3-Methyl-2-oxobutanoic acid + L-Alanine (R01215, EC 2.6.1.66). Catalysed by alanine-synthesizing transaminase: TREAZ_3608.
* 2-Oxoglutarate <=> Succinyl-CoA. 2 Reduced ferredoxin + Succinyl-CoA + CO2 + 2 H+ <=> 2 Oxidized ferredoxin + 2-Oxoglutarate + CoA (R01197, EC 1.2.7.11, 1.2.7.3). Catalysed by 2-oxoglutarate/2-oxoacid ferredoxin oxidoreductase subunit alpha: vorB; 2-oxoglutarate/2-oxoacid ferredoxin oxidoreductase subunit beta: TREAZ_1814; 2-oxoglutarate ferredoxin oxidoreductase subunit delta: TREAZ_1812; 2-oxoglutarate ferredoxin oxidoreductase subunit gamma: TREAZ_1815.
* 2-Oxoglutarate <=> Succinyl-CoA. 2-Oxoglutarate + CoA + NAD+ <=> Succinyl-CoA + CO2 + NADH + H+ (R08549, EC 1.2.1.105). Catalysed by dihydrolipoyl dehydrogenase: lpdA.
* L-Glutamate <=> 2-Oxoglutarate. 2 L-Glutamate + NADP+ <=> L-Glutamine + 2-Oxoglutarate + NADPH + H+ (R00114, EC 1.4.1.13). Catalysed by glutamate synthase (NADPH) large chain: TREAZ_1587; glutamate synthase (NADPH) small chain: TREAZ_1585, gltA (TREAZ_2284).
* L-Glutamate <=> L-Glutamyl 5-phosphate. ATP + L-Glutamate <=> ADP + L-Glutamyl 5-phosphate (R00239, EC 2.7.2.11). Catalysed by glutamate 5-kinase: proB (TREAZ_2774).
* L-Glutamate <=> N-Acetyl-L-glutamate. Acetyl-CoA + L-Glutamate <=> CoA + N-Acetyl-L-glutamate (R00259, EC 2.3.1.1). Catalysed by glutamate N-acetyltransferase / amino-acid N-acetyltransferase: argJ (TREAZ_3348); amino-acid N-acetyltransferase: argA (TREAZ_3427); N-acetylglutamate synthase: TREAZ_0755.
* N-Acetyl-L-glutamate <=> N-Acetyl-L-glutamate 5-phosphate. ATP + N-Acetyl-L-glutamate <=> ADP + N-Acetyl-L-glutamate 5-phosphate (R02649, EC 2.7.2.8). Catalysed by acetylglutamate kinase: argB (TREAZ_3349).
* Uroporphyrinogen I <=> Coproporphyrinogen I. Uroporphyrinogen I <=> Coproporphyrinogen I + 4 CO2 (R04972, EC 4.1.1.37). Catalysed by uroporphyrinogen decarboxylase: TREAZ_0027, TREAZ_1653, TREAZ_2086, TREAZ_2323, TREAZ_2569, TREAZ_2765, TREAZ_2872, TREAZ_3393, TREAZ_3613.
* 3-Phospho-D-glycerate <=> 3-Phospho-D-glyceroyl phosphate. ATP + 3-Phospho-D-glycerate <=> ADP + 3-Phospho-D-glyceroyl phosphate (R01512, EC 2.7.2.3). Catalysed by phosphoglycerate kinase: TREAZ_3384.
* 3-Phospho-D-glycerate <=> 3-Phosphonooxypyruvate. 3-Phospho-D-glycerate + NAD+ <=> 3-Phosphonooxypyruvate + NADH + H+ (R01513, EC 1.1.1.95). Catalysed by D-3-phosphoglycerate dehydrogenase / 2-oxoglutarate reductase: TREAZ_2881.
* L-Serine <=> Pyruvate. L-Serine <=> Pyruvate + Ammonia (R00220, EC 4.3.1.17). Catalysed by L-serine dehydratase: TREAZ_0561, sdaAA (TREAZ_3358), sdaAB (TREAZ_3359).
* L-Serine <=> O-Phospho-L-serine. O-Phospho-L-serine + H2O <=> L-Serine + Orthophosphate (R00582, EC 3.1.3.3). Catalysed by phosphoserine / homoserine phosphotransferase: thrH.
* O-Phospho-L-serine <=> 3-Phosphonooxypyruvate. O-Phospho-L-serine + 2-Oxoglutarate <=> 3-Phosphonooxypyruvate + L-Glutamate (R04173, EC 2.6.1.52). Catalysed by phosphoserine aminotransferase: serC (TREAZ_2880).
* L-Cystathionine <=> L-Homocysteine. L-Cystathionine + H2O <=> L-Homocysteine + Ammonia + Pyruvate (R01286, EC 4.4.1.13). Catalysed by cysteine-S-conjugate beta-lyase: TREAZ_1318, TREAZ_3200; cysteine-S-conjugate beta-lyase: TREAZ_3088.
* L-Homocysteine <=> L-Methionine. 5-Methyltetrahydrofolate + L-Homocysteine <=> Tetrahydrofolate + L-Methionine (R00946, EC 2.1.1.13). Catalysed by 5-methyltetrahydrofolate--homocysteine methyltransferase: TREAZ_2517.
* 2-(2'-Methylthio)ethylmalic acid <=> 3-(2'-Methylthio)ethylmalic acid (R08620, EC 4.2.1.170). Catalysed by 3-isopropylmalate/(R)-2-methylmalate dehydratase large subunit: TREAZ_2065.
* 2-Oxo-5-methylthiopentanoic acid <=> Homomethionine. 2-Oxo-5-methylthiopentanoic acid + L-Amino acid <=> Homomethionine + 2-Oxo acid (R08622, EC 2.6.1.-). Catalysed by branched-chain amino acid aminotransferase: ilvE.
* D-Glycerate <=> 2-Phospho-D-glycerate. D-Glycerate + ATP <=> 2-Phospho-D-glycerate + ADP (R08572, EC 2.7.1.165). Catalysed by glycerate 2-kinase: TREAZ_1503.
* 2-Phospho-D-glycerate <=> Phosphoenolpyruvate. 2-Phospho-D-glycerate <=> Phosphoenolpyruvate + H2O (R00658, EC 4.2.1.11). Catalysed by enolase 1/2/3: eno (TREAZ_2874).
* 2-Phospho-D-glycerate <=> 3-Phospho-D-glycerate (R01518, EC 5.4.2.12). Catalysed by 2,3-bisphosphoglycerate-independent phosphoglycerate mutase: gpmI (TREAZ_1025).
* L-Proline <=> (S)-1-Pyrroline-5-carboxylate. L-Proline + NAD+ <=> (S)-1-Pyrroline-5-carboxylate + NADH + H+ (R01248, EC 1.5.1.2). Catalysed by pyrroline-5-carboxylate reductase: proC (TREAZ_2773).
* L-Proline <=> (S)-1-Pyrroline-5-carboxylate. L-Proline + NADP+ <=> (S)-1-Pyrroline-5-carboxylate + NADPH + H+ (R01251, EC 1.5.1.2). Catalysed by pyrroline-5-carboxylate reductase: proC.
* ATP + Glycerol <=> ADP + sn-Glycerol 3-phosphate (R00847, EC 2.7.1.30). Catalysed by glycerol kinase: glpK (TREAZ_3205).
* Links D-Glyceraldehyde and D-Glycerate. D-Glyceraldehyde + NAD+ + H2O <=> D-Glycerate + NADH + H+ (R01752, EC 1.2.1.3). Catalysed by aldehyde dehydrogenase (NAD+): TREAZ_1835.
* Links Triacylglycerol and 1,2-Diacyl-sn-glycerol. Triacylglycerol + H2O <=> 1,2-Diacyl-sn-glycerol + Fatty acid (R02250, EC 3.1.1.3). Catalysed by triacylglycerol lipase: TREAZ_2354.
* CDP-diacylglycerol <=> Phosphatidylserine. CDP-diacylglycerol + L-Serine <=> CMP + Phosphatidylserine (R01800, EC 2.7.8.8). Catalysed by CDP-diacylglycerol---serine O-phosphatidyltransferase: TREAZ_2049.
* Phosphatidylserine <=> Phosphatidylethanolamine. Phosphatidylserine <=> Phosphatidylethanolamine + CO2 (R02055, EC 4.1.1.65). Catalysed by phosphatidylserine decarboxylase: TREAZ_2048.
* Phosphatidate <=> CDP-diacylglycerol. CTP + Phosphatidate <=> Diphosphate + CDP-diacylglycerol (R01799, EC 2.7.7.41). Catalysed by phosphatidate cytidylyltransferase: cdsA_2 (TREAZ_0621).
* Phosphatidate <=> 1-Acyl-sn-glycerol 3-phosphate. Phosphatidate + CoA <=> 1-Acyl-sn-glycerol 3-phosphate + Acyl-CoA (R02241, EC 2.3.1.51). Catalysed by 1-acyl-sn-glycerol-3-phosphate acyltransferase: TREAZ_3635.
* ADP <=> ATP. ATP + NDP <=> ADP + Nucleoside triphosphate (R00331, EC 2.7.4.6). Catalysed by nucleoside-diphosphate kinase: TREAZ_2194.
* L-Glutamate 5-semialdehyde <=> L-Glutamyl 5-phosphate. L-Glutamate 5-semialdehyde + Orthophosphate + NADP+ <=> L-Glutamyl 5-phosphate + NADPH + H+ (R03313, EC 1.2.1.41). Catalysed by glutamate-5-semialdehyde dehydrogenase: proA (TREAZ_2775).
* N-Acetyl-L-glutamate 5-semialdehyde <=> N-Acetyl-L-glutamate 5-phosphate. N-Acetyl-L-glutamate 5-semialdehyde + Orthophosphate + NADP+ <=> N-Acetyl-L-glutamate 5-phosphate + NADPH + H+ (R03443, EC 1.2.1.38). Catalysed by N-acetyl-gamma-glutamyl-phosphate reductase: argC (TREAZ_3347).
* L-Ornithine <=> Putrescine. L-Ornithine <=> Putrescine + CO2 (R00670, EC 4.1.1.17). Catalysed by ornithine decarboxylase: TREAZ_2613.
* D-Ribulose 5-phosphate <=> D-Xylulose 5-phosphate (R01529, EC 5.1.3.1). Catalysed by ribulose-phosphate 3-epimerase: rpe_1 (TREAZ_0531), rpe_2 (TREAZ_2886).
* D-Fructose 6-phosphate <=> D-Fructose 1,6-bisphosphate. ATP + D-Fructose 6-phosphate <=> ADP + D-Fructose 1,6-bisphosphate (R00756, EC 2.7.1.11). Catalysed by 6-phosphofructokinase 1: TREAZ_1898; ATP-dependent phosphofructokinase / diphosphate-dependent phosphofructokinase: TREAZ_3452.
* D-Fructose 1,6-bisphosphate <=> Glycerone phosphate + D-Glyceraldehyde 3-phosphate (R01068, EC 4.1.2.13). Catalysed by fructose-bisphosphate aldolase, class II: TREAZ_0221, fba (TREAZ_0916).
* D-Glyceraldehyde 3-phosphate <=> Glycerone phosphate (R01015, EC 5.3.1.1). Catalysed by triosephosphate isomerase (TIM): TREAZ_3384.
* D-Glyceraldehyde 3-phosphate <=> 3-Phospho-D-glyceroyl phosphate. D-Glyceraldehyde 3-phosphate + Orthophosphate + NAD+ <=> 3-Phospho-D-glyceroyl phosphate + NADH + H+ (R01061, EC 1.2.1.12). Catalysed by glyceraldehyde 3-phosphate dehydrogenase (phosphorylating): gap (TREAZ_3383).
* D-Glyceraldehyde 3-phosphate + D-Fructose 6-phosphate <=> D-Erythrose 4-phosphate + D-Xylulose 5-phosphate. D-Fructose 6-phosphate + D-Glyceraldehyde 3-phosphate <=> D-Erythrose 4-phosphate + D-Xylulose 5-phosphate (R01067, EC 2.2.1.1). Catalysed by transketolase: tkt (TREAZ_1768), TREAZ_2629, TREAZ_2630.
* D-Glyceraldehyde 3-phosphate + Sedoheptulose 7-phosphate <=> D-Xylulose 5-phosphate + D-Ribose 5-phosphate. Sedoheptulose 7-phosphate + D-Glyceraldehyde 3-phosphate <=> D-Ribose 5-phosphate + D-Xylulose 5-phosphate (R01641, EC 2.2.1.1). Catalysed by transketolase: tkt, TREAZ_2629, TREAZ_2630.
* D-Ribose 5-phosphate <=> 5-Phospho-alpha-D-ribose 1-diphosphate. ATP + D-Ribose 5-phosphate <=> AMP + 5-Phospho-alpha-D-ribose 1-diphosphate (R01049, EC 2.7.6.1). Catalysed by ribose-phosphate pyrophosphokinase: TREAZ_0516, TREAZ_0867.
* D-Ribose 5-phosphate <=> D-Ribulose 5-phosphate (R01056, EC 5.3.1.6). Catalysed by ribose 5-phosphate isomerase A: rpiA (TREAZ_3159); ribose 5-phosphate isomerase B: rpiB_1 (TREAZ_0191), TREAZ_2070, rpiB_2 (TREAZ_3642).
* D-Glyceraldehyde 3-phosphate + Sedoheptulose 7-phosphate <=> D-Erythrose 4-phosphate + D-Fructose 6-phosphate. Sedoheptulose 7-phosphate + D-Glyceraldehyde 3-phosphate <=> D-Erythrose 4-phosphate + D-Fructose 6-phosphate (R08575, EC 2.2.1.2). Catalysed by transaldolase: TREAZ_2304.
* D-Fructose 6-phosphate <=> D-Fructose 1,6-bisphosphate. Diphosphate + D-Fructose 6-phosphate <=> Orthophosphate + D-Fructose 1,6-bisphosphate (R00764, EC 2.7.1.90). Catalysed by diphosphate-dependent phosphofructokinase: TREAZ_0775; ATP-dependent phosphofructokinase / diphosphate-dependent phosphofructokinase: TREAZ_3452.
* 2-Oxoadipate <=> Glutaryl-CoA. 2-Oxoadipate + CoA + NAD+ <=> Glutaryl-CoA + CO2 + NADH + H+ (R01933, EC 1.2.1.-). Catalysed by dihydrolipoyl dehydrogenase: lpdA.
* Deacetylcephalosporin C <=> Cephalosporin C. Cephalosporin C + H2O <=> Deacetylcephalosporin C + Acetate (R03062, EC 3.1.1.41). Catalysed by cephalosporin-C deacetylase: TREAZ_2127.
* Indole <=> L-Tryptophan. L-Serine + Indole <=> L-Tryptophan + H2O (R00674, EC 4.2.1.20). Catalysed by tryptophan synthase beta chain: TREAZ_2054.
* Prephenate <=> 3-(4-Hydroxyphenyl)pyruvate. Prephenate + NAD+ <=> 3-(4-Hydroxyphenyl)pyruvate + CO2 + NADH + H+ (R01728, EC 1.3.1.12). Catalysed by prephenate dehydrogenase: TREAZ_0057.
* Isocitrate <=> Oxalosuccinate. Isocitrate + NADP+ <=> Oxalosuccinate + NADPH + H+ (R01899, EC 1.1.1.42). Catalysed by isocitrate dehydrogenase: TREAZ_1009.
* Oxalosuccinate <=> 2-Oxoglutarate. Oxalosuccinate <=> 2-Oxoglutarate + CO2 (R00268, EC 1.1.1.42). Catalysed by isocitrate dehydrogenase: TREAZ_1009.
* (S)-Malate <=> Fumarate. (S)-Malate <=> Fumarate + H2O (R01082, EC 4.2.1.2). Catalysed by fumarate hydratase, class I: TREAZ_0133.
* D-Glucose 1-phosphate <=> alpha-D-Glucose 6-phosphate (R00959, EC 5.4.2.2). Catalysed by phosphoglucomutase: TREAZ_0938.
* alpha-D-Glucose 6-phosphate <=> beta-D-Glucose 6-phosphate (R02739, EC 5.3.1.9). Catalysed by glucose-6-phosphate isomerase: pgi (TREAZ_0975).
* beta-D-Glucose 6-phosphate <=> D-Glucono-1,5-lactone 6-phosphate. beta-D-Glucose 6-phosphate + NADP+ <=> D-Glucono-1,5-lactone 6-phosphate + NADPH + H+ (R02736, EC 1.1.1.363, 1.1.1.49). Catalysed by glucose-6-phosphate 1-dehydrogenase: zwf (TREAZ_0282).
* D-Glucono-1,5-lactone 6-phosphate <=> 6-Phospho-D-gluconate. D-Glucono-1,5-lactone 6-phosphate + H2O <=> 6-Phospho-D-gluconate (R02035, EC 3.1.1.31). Catalysed by 6-phosphogluconolactonase: TREAZ_2399.
* 6-Phospho-D-gluconate <=> D-Ribulose 5-phosphate. 6-Phospho-D-gluconate + NADP+ <=> D-Ribulose 5-phosphate + CO2 + NADPH + H+ (R01528, EC 1.1.1.44). Catalysed by 6-phosphogluconate dehydrogenase: gnd (TREAZ_2092).
* 6-Phospho-D-gluconate <=> D-Ribulose 5-phosphate. 6-Phospho-D-gluconate + NAD+ <=> D-Ribulose 5-phosphate + CO2 + NADH + H+ (R10221, EC 1.1.1.343). Catalysed by 6-phosphogluconate dehydrogenase: gnd.
* beta-D-Glucose 6-phosphate <=> D-Glucono-1,5-lactone 6-phosphate. beta-D-Glucose 6-phosphate + NAD+ <=> D-Glucono-1,5-lactone 6-phosphate + NADH + H+ (R10907, EC 1.1.1.363). Catalysed by glucose-6-phosphate 1-dehydrogenase: zwf.
* alpha-D-Glucose 6-phosphate <=> beta-D-Fructose 6-phosphate (R02740, EC 5.3.1.9). Catalysed by glucose-6-phosphate isomerase: pgi.
* alpha-D-Glucose 6-phosphate <=> D-Fructose 6-phosphate (R13199, EC 5.3.1.9). Catalysed by glucose-6-phosphate isomerase: pgi.
* D-Glucose 1-phosphate <=> D-Glucose 6-phosphate (R08639, EC 5.4.2.2). Catalysed by phosphoglucomutase: TREAZ_0938.
* D-Glucose 6-phosphate <=> D-Glucose. ATP + D-Glucose <=> ADP + D-Glucose 6-phosphate (R00299, EC 2.7.1.1, 2.7.1.2). Catalysed by hexokinase: TREAZ_1115; glucokinase: TREAZ_2753.
* D-Glucose 6-phosphate <=> D-Fructose 6-phosphate (R00771, EC 5.3.1.9). Catalysed by glucose-6-phosphate isomerase: pgi.
* myo-Inositol <=> 2,4,6/3,5-Pentahydroxycyclohexanone. myo-Inositol + NAD+ <=> 2,4,6/3,5-Pentahydroxycyclohexanone + NADH + H+ (R01183, EC 1.1.1.18). Catalysed by myo-inositol 2-dehydrogenase / D-chiro-inositol 1-dehydrogenase: TREAZ_0230.
* Starch <=> D-Glucose 1-phosphate. Starch + Orthophosphate <=> Amylose + D-Glucose 1-phosphate (R02111, EC 2.4.1.1). Catalysed by glycogen phosphorylase: malP (TREAZ_1620); 4-alpha-glucanotransferase: malQ (TREAZ_1811), TREAZ_2460.
* L-Homoserine <=> O-Succinyl-L-homoserine. Succinyl-CoA + L-Homoserine <=> CoA + O-Succinyl-L-homoserine (R01777, EC 2.3.1.46). Catalysed by homoserine O-succinyltransferase/O-acetyltransferase: metA (TREAZ_2990).
* O-Succinyl-L-homoserine <=> Succinate + L-Cystathionine. O-Succinyl-L-homoserine + L-Cysteine <=> L-Cystathionine + Succinate (R03260, EC 2.5.1.48). Catalysed by cystathionine gamma-synthase: TREAZ_1319.
* L-Threonine <=> Glycine. L-Threonine <=> Glycine + Acetaldehyde (R00751, EC 4.1.2.48). Catalysed by threonine aldolase: ltaE (TREAZ_1629).
* Aminofructose 6-phosphate <=> Iminoerythrose 4-phosphate. Aminofructose 6-phosphate + D-Ribose 5-phosphate <=> Iminoerythrose 4-phosphate + Sedoheptulose 7-phosphate (R06590, EC 2.2.1.1). Catalysed by transketolase: tkt, TREAZ_2629, TREAZ_2630.
* AMP <=> ADP. ATP + AMP <=> 2 ADP (R00127, EC 2.7.4.3). Catalysed by adenylate kinase: TREAZ_1365.
* IMP <=> 1-(5'-Phosphoribosyl)-5-formamido-4-imidazolecarboxamide. IMP + H2O <=> 1-(5'-Phosphoribosyl)-5-formamido-4-imidazolecarboxamide (R01127, EC 3.5.4.10). Catalysed by phosphoribosylaminoimidazolecarboxamide formyltransferase / IMP cyclohydrolase: purH (TREAZ_2542).
* IMP <=> Xanthosine 5'-phosphate. IMP + NAD+ + H2O <=> Xanthosine 5'-phosphate + NADH + H+ (R01130, EC 1.1.1.205). Catalysed by IMP dehydrogenase: guaB (TREAZ_1567).
* Xanthosine 5'-phosphate <=> Xanthosine. Xanthosine 5'-phosphate + H2O <=> Xanthosine + Orthophosphate (R02719, EC 3.1.3.5). Catalysed by 5'-nucleotidase: TREAZ_3022; 5'/3'-nucleotidase: surE (TREAZ_0454); 5'-nucleotidase / UDP-sugar diphosphatase: TREAZ_3585.
* Xanthosine <=> Xanthine. Xanthosine + Orthophosphate <=> Xanthine + alpha-D-Ribose 1-phosphate (R02297, EC 2.4.2.1). Catalysed by purine-nucleoside phosphorylase: deoD_2 (TREAZ_2940), deoD_1 (TREAZ_3567).
* Sulfate <=> Adenylyl sulfate. ATP + Sulfate <=> Diphosphate + Adenylyl sulfate (R00529, EC 2.7.7.4). Catalysed by bifunctional enzyme CysN/CysC: TREAZ_1731; sulfate adenylyltransferase subunit 2: TREAZ_1732.
* Ethanol <=> Acetaldehyde. Ethanol + NADP+ <=> Acetaldehyde + NADPH + H+ (R00746, EC 1.1.1.2). Catalysed by alcohol dehydrogenase (NADP+): TREAZ_1414.
* Ethanol <=> Acetaldehyde. Ethanol + NAD+ <=> Acetaldehyde + NADH + H+ (R00754, EC 1.1.1.1). Catalysed by acetaldehyde dehydrogenase / alcohol dehydrogenase: TREAZ_2006.
* 5-Phosphoribosylamine <=> 5-Phospho-alpha-D-ribose 1-diphosphate. 5-Phosphoribosylamine + Diphosphate + L-Glutamate <=> L-Glutamine + 5-Phospho-alpha-D-ribose 1-diphosphate + H2O (R01072, EC 2.4.2.14). Catalysed by amidophosphoribosyltransferase: purF (TREAZ_2555).
* L-Leucine <=> 4-Methyl-2-oxopentanoate. L-Leucine + 2-Oxoglutarate <=> 4-Methyl-2-oxopentanoate + L-Glutamate (R01090, EC 2.6.1.42). Catalysed by branched-chain amino acid aminotransferase: ilvE.
* Butanoyl-CoA <=> Crotonoyl-CoA. Butanoyl-CoA + NAD+ <=> Crotonoyl-CoA + NADH + H+ (R01171, EC 1.3.1.44). Catalysed by enoyl-[acyl-carrier protein] reductase / trans-2-enoyl-CoA reductase (NAD+): TREAZ_1224.
* alpha-D-Glucose <=> beta-D-Glucose (R01602, EC 5.1.3.3). Catalysed by aldose 1-epimerase: TREAZ_0097.
* beta-D-Glucose <=> beta-D-Glucose 6-phosphate. ATP + beta-D-Glucose <=> ADP + beta-D-Glucose 6-phosphate (R01600, EC 2.7.1.1, 2.7.1.2). Catalysed by hexokinase: TREAZ_1115; glucokinase: TREAZ_2753.
* Apo-[acyl-carrier protein] <=> Acyl-carrier protein. CoA + Apo-[acyl-carrier protein] <=> Adenosine 3',5'-bisphosphate + Acyl-carrier protein (R01625, EC 2.7.8.7). Catalysed by holo-[acyl-carrier protein] synthase: acpS (TREAZ_0149).
* alpha-D-Glucose <=> alpha-D-Glucose 6-phosphate. ATP + alpha-D-Glucose <=> ADP + alpha-D-Glucose 6-phosphate (R01786, EC 2.7.1.1, 2.7.1.2). Catalysed by hexokinase: TREAZ_1115; glucokinase: TREAZ_2753.
* N-Acetylornithine <=> N-Acetyl-L-glutamate 5-semialdehyde. N-Acetylornithine + 2-Oxoglutarate <=> N-Acetyl-L-glutamate 5-semialdehyde + L-Glutamate (R02283, EC 2.6.1.11). Catalysed by acetylornithine/N-succinyldiaminopimelate aminotransferase: TREAZ_3350.
* Prunasin <=> Mandelonitrile. Prunasin + H2O <=> Mandelonitrile + D-Glucose (R02558, EC 3.2.1.21). Catalysed by beta-glucosidase: TREAZ_2383, TREAZ_2992; beta-glucosidase: TREAZ_2128.
* Prunasin <=> Amygdalin. Prunasin + D-Glucose <=> Amygdalin + H2O (R02985, EC 3.2.1.21). Catalysed by beta-glucosidase: TREAZ_2383, TREAZ_2992; beta-glucosidase: TREAZ_2128.
* 5-Phosphoribosylamine <=> 5'-Phosphoribosylglycinamide. ATP + 5-Phosphoribosylamine + Glycine <=> ADP + Orthophosphate + 5'-Phosphoribosylglycinamide (R04144, EC 6.3.4.13). Catalysed by phosphoribosylamine---glycine ligase: purD (TREAZ_2541).
* 5'-Phosphoribosylglycinamide <=> 5'-Phosphoribosyl-N-formylglycinamide. 10-Formyltetrahydrofolate + 5'-Phosphoribosylglycinamide <=> Tetrahydrofolate + 5'-Phosphoribosyl-N-formylglycinamide (R04325, EC 2.1.2.2). Catalysed by phosphoribosylglycinamide formyltransferase 1: purN (TREAZ_2543).
* 5'-Phosphoribosyl-N-formylglycinamide <=> 2-(Formamido)-N1-(5'-phosphoribosyl)acetamidine. ATP + 5'-Phosphoribosyl-N-formylglycinamide + L-Glutamine + H2O <=> ADP + Orthophosphate + 2-(Formamido)-N1-(5'-phosphoribosyl)acetamidine + L-Glutamate (R04463, EC 6.3.5.3). Catalysed by phosphoribosylformylglycinamidine synthase: TREAZ_2790.
* 2-(Formamido)-N1-(5'-phosphoribosyl)acetamidine <=> Aminoimidazole ribotide. ATP + 2-(Formamido)-N1-(5'-phosphoribosyl)acetamidine <=> ADP + Orthophosphate + Aminoimidazole ribotide (R04208, EC 6.3.3.1). Catalysed by phosphoribosylformylglycinamidine cyclo-ligase: purM (TREAZ_2544).
* 5-Carboxyamino-1-(5-phospho-D-ribosyl)imidazole <=> 1-(5-Phospho-D-ribosyl)-5-amino-4-imidazolecarboxylate (R07405, EC 5.4.99.18). Catalysed by 5-(carboxyamino)imidazole ribonucleotide mutase: purE (TREAZ_2557).
* 1-(5-Phospho-D-ribosyl)-5-amino-4-imidazolecarboxylate <=> 1-(5'-Phosphoribosyl)-5-amino-4-(N-succinocarboxamide)-imidazole. ATP + 1-(5-Phospho-D-ribosyl)-5-amino-4-imidazolecarboxylate + L-Aspartate <=> ADP + Orthophosphate + 1-(5'-Phosphoribosyl)-5-amino-4-(N-succinocarboxamide)-imidazole (R04591, EC 6.3.2.6). Catalysed by phosphoribosylaminoimidazole-succinocarboxamide synthase: purC (TREAZ_2556).
* 1-(5'-Phosphoribosyl)-5-amino-4-(N-succinocarboxamide)-imidazole <=> 1-(5'-Phosphoribosyl)-5-amino-4-imidazolecarboxamide. 1-(5'-Phosphoribosyl)-5-amino-4-(N-succinocarboxamide)-imidazole <=> Fumarate + 1-(5'-Phosphoribosyl)-5-amino-4-imidazolecarboxamide (R04559, EC 4.3.2.2). Catalysed by adenylosuccinate lyase: TREAZ_1568.
* 1-(5'-Phosphoribosyl)-5-amino-4-imidazolecarboxamide <=> 1-(5'-Phosphoribosyl)-5-formamido-4-imidazolecarboxamide. 10-Formyltetrahydrofolate + 1-(5'-Phosphoribosyl)-5-amino-4-imidazolecarboxamide <=> Tetrahydrofolate + 1-(5'-Phosphoribosyl)-5-formamido-4-imidazolecarboxamide (R04560, EC 2.1.2.3). Catalysed by phosphoribosylaminoimidazolecarboxamide formyltransferase / IMP cyclohydrolase: purH.
* D-Fructose <=> D-Fructose 6-phosphate. ATP + D-Fructose <=> ADP + D-Fructose 6-phosphate (R00760, EC 2.7.1.1, 2.7.1.4). Catalysed by hexokinase: TREAZ_1115; fructokinase: TREAZ_3106.
* (S)-3-Methyl-2-oxopentanoic acid + Enzyme N6-(lipoyl)lysine <=> [Dihydrolipoyllysine-residue (2-methylpropanoyl)transferase] S-(2-methylbutanoyl)dihydrolipoyllysine + CO2 (R04225, EC 1.2.4.4). Catalysed by 2-oxoisovalerate dehydrogenase E1 component: TREAZ_3437.
* Enzyme N6-(dihydrolipoyl)lysine + NAD+ <=> Enzyme N6-(lipoyl)lysine + NADH + H+ (R07618, EC 1.8.1.4). Catalysed by dihydrolipoyl dehydrogenase: lpdA.

[Other genes on the map]
* ppdK (TREAZ_0431): pyruvate, phosphate dikinase [K01006; EC 2.7.9.1]

[Modules complete in this genome]
* Valine/isoleucine biosynthesis, pyruvate => valine / 2-oxobutanoate => isoleucine (M00019)
* Cysteine biosynthesis, serine => cysteine (M00021)
* Threonine biosynthesis, aspartate => homoserine => threonine (M00018)
* Leucine biosynthesis, 2-oxoisovalerate => 2-oxoisocaproate (M00432)
* dTDP-L-Rha biosynthesis, Glc-1P => dTDP-L-Rha (M00793)
